One subsystem of AGORA2 Bacillus cereus VD131, a genome-scale metabolic model of Bacillus cereus VD131, version 2.01: 3 reactions and 8 genes.

- Geranyl diphosphate + H2O <=> (3R)-Linalool + Diphosphate in the cytosol. geranyl-diphosphate diphosphate-lyase [(3R)-linalool-forming], encoded by WP_000684758.1 or IIS_RS13605.
- H2O + NAD+ + trans-Citral <=> Geranic acid + 2 H+ + NADH in the cytosol. geranial:NAD+ oxidoreductase, encoded by IIS_RS24420 or IIS_RS17680 or WP_016108382.1 or WP_000414844.1.
- 3-Hydroxy-5-methylhex-4-enoyl-CoA + NAD+ <=> 5-Methyl-3-oxo-4-hexenoyl-CoA + H+ + NADH in the cytosol. 3-hydroxy-5-methylhex-4-enoyl-CoA:NAD+ oxidoreductase, encoded by IIS_RS02880 or WP_000486372.1.

Genes: WP_000684758.1, IIS_RS13605, IIS_RS24420, IIS_RS17680, WP_016108382.1, WP_000414844.1, IIS_RS02880, WP_000486372.1

Subsystem: Geraniol degradation